One subsystem of Path2Models BMID000000141864, a genome-scale metabolic model of Maricaulis maris (strain MCS10): 4 reactions and 9 genes.
The model assigns no subsystems; reactions are grouped by the KEGG pathway of their KEGG reaction, so a group may be only a fragment of its pathway. Arrows are two-way because the pipeline did not curate directions.

1. (R)-3-Hydroxybutanoate:NAD+ oxidoreductase, EC 1.1.1.30
   (R)-3-hydroxybutanoate + NAD(+) ⇌ H(+) + NADH(2-) + acetoacetate  (intracellular)
   Genes: Mmar10_0826

2. (S)-3-hydroxy-3-methylglutaryl-CoA acetoacetate-lyase (acetyl-CoA-forming), EC 4.1.3.4
   acetoacetate + acetyl-CoA(4-) ⇌ (3S)-3-hydroxy-3-methylglutaryl-CoA(5-)  (intracellular)
   Genes: Mmar10_2390 or MetaCyc_GHNB_2441_MONOMER

3. succinyl-CoA:acetoacetate CoA-transferase, EC 2.8.3.5
   acetoacetate + succinyl-CoA(5-) ⇌ acetoacetyl-CoA(4-) + succinate(2-)  (intracellular)
   Genes: Mmar10_1476 or Mmar10_1477

4. Acetyl-CoA:acetyl-CoA C-acetyltransferase, EC 2.3.1.16, 2.3.1.9
   CoA + acetoacetyl-CoA(4-) ⇌ 2 acetyl-CoA(4-)  (intracellular)
   Genes: Mmar10_0542 or Mmar10_0697 or Mmar10_2663 or Mmar10_2665

Genes: Mmar10_0542, Mmar10_0697, Mmar10_2663, Mmar10_2665, Mmar10_2390, MetaCyc_GHNB_2441_MONOMER, Mmar10_0826, Mmar10_1476, Mmar10_1477

Subsystem: Synthesis and degradation of ketone bodies